D-Glutamine and D-glutamate metabolism in an organism or community that the file does not name
Subsystem of mit1002_rast_omegga.mdl.all_sequential_gf_bio1 (wosnat/alteromonas_curation_feb2025), a genome-scale metabolic model of an organism or community that the file does not name. It holds 3 reactions.
The model file names no subsystems; reactions are grouped by the subsystem or pathway that their identifiers have in BiGG, VMH, KEGG or MetaCyc, so a group may be only a fragment of its pathway.

1. UDP-N-acetylmuramate:L-alanine ligase (ADP-forming) (rxn02286_c0), EC 6.3.2.8
   UDP-MurNAc + ATP + L-Alanine -> UDP-N-acetylmuramoyl-L-alanine + ADP + Phosphate + H+  (cytosol)
   Rhea 23373, 23375; KEGG R03193; MetaNetX MNXR138901, MNXR141984

2. UDP-N-acetylmuramoyl-L-alanine:D-glutamate ligase(ADP-forming) (rxn02008_c0), EC 6.3.2.9
   D-Glutamate + ATP + UDP-N-acetylmuramoyl-L-alanine -> ADP + Phosphate + H+ + UDP-N-acetylmuramoyl-L-alanyl-D-glutamate  (cytosol)
   Rhea 16430, 16432; KEGG R02783; MetaNetX MNXR105038, MNXR138900

3. glutamate racemase (rxn00193_c0), EC 5.1.1.3
   L-Glutamate -> D-Glutamate  (cytosol)
   Rhea 12816; KEGG R00260; MetaNetX MNXR100288